A KEGG organism pathway
Organism: Thalassolituus oleivorans R6-15 (Prokaryotes > Bacteria > other Gammaproteobacteria > Thalassolituus)
The steps and any description are KEGG's general ones. This genome's genes are matched to them by orthology.

Reactions
* Propenoyl-CoA <=> 3-Hydroxypropionyl-CoA. 3-Hydroxypropionyl-CoA <=> Propenoyl-CoA + H2O (R03045, EC 4.2.1.17). Catalysed by 3-hydroxyacyl-CoA dehydrogenase / enoyl-CoA hydratase / 3-hydroxybutyryl-CoA epimerase: R615_13825; 3-hydroxyacyl-CoA dehydrogenase / enoyl-CoA hydratase / 3-hydroxybutyryl-CoA epimerase / enoyl-CoA isomerase: fadB (R615_11675).
* beta-Alanine => Pantothenate. ATP + (R)-Pantoate + beta-Alanine <=> AMP + Diphosphate + Pantothenate (R02473, EC 6.3.2.1). Catalysed by pantoate--beta-alanine ligase: panC (R615_02605).
* L-Aspartate => beta-Alanine. L-Aspartate <=> beta-Alanine + CO2 (R00489, EC 4.1.1.11). Catalysed by aspartate 1-decarboxylase: R615_02600.
* 3-Aminopropanal => beta-Alanine. 3-Aminopropanal + NAD+ + H2O <=> beta-Alanine + NADH + H+ (R00904, EC 1.2.1.3). Catalysed by aldehyde dehydrogenase (NAD+): R615_10400.
* 4-Aminobutyraldehyde => 4-Aminobutanoate. 4-Aminobutyraldehyde + NAD+ + H2O <=> 4-Aminobutanoate + NADH + H+ (R02549, EC 1.2.1.3). Catalysed by aldehyde dehydrogenase (NAD+): R615_10400.

Name of this pathway: beta-Alanine metabolism - Thalassolituus oleivorans R6-15
KEGG pathway tor00410
Class: Metabolism > Metabolism of other amino acids
